One subsystem of Path2Models BMID000000141385, a genome-scale metabolic model of Campylobacter fetus subsp. fetus (strain 82-40): 5 reactions and 5 genes.
The model assigns no subsystems; reactions are grouped by the KEGG pathway of their KEGG reaction, so a group may be only a fragment of its pathway. Arrows are two-way because the pipeline did not curate directions.

1. alpha-D-Glucose 6-phosphate ketol-isomerase, EC 5.3.1.9
   beta-D-fructofuranose 6-phosphate(2-) <-> alpha-D-glucose 6-phosphate(2-)  (intracellular)
   Genes: CFF8240_0079

2. alpha-D-Glucose 1-phosphate 1,6-phosphomutase, EC 5.4.2.10, 5.4.2.2, 5.4.2.5, 5.4.2.6, 5.4.2.8
   alpha-D-glucose 6-phosphate(2-) <-> alpha-D-glucose 1-phosphate(2-)  (intracellular)
   Genes: CFF8240_0102

3. UTP:alpha-D-glucose-1-phosphate uridylyltransferase, EC 2.7.7.9
   H(+) + diphosphate(3-) + UDP-D-glucose(2-) <-> H(+) + UTP (3-) + alpha-D-glucose 1-phosphate(2-)  (intracellular)
   Genes: CFF8240_0078

4. UDP-glucose:NAD+ 6-oxidoreductase, EC 1.1.1.22
   H2O + UDP-D-glucose(2-) + 2 NAD(+) <-> 3 H(+) + 2 NADH(2-) + UDP-alpha-D-glucuronate(3-)  (intracellular)
   Genes: CFF8240_1388

5. UDP-glucuronate 4-epimerase, EC 5.1.3.6
   UDP-alpha-D-galacturonate <-> UDP-alpha-D-glucuronate(3-)  (intracellular)
   Genes: CFF8240_1396

Genes: CFF8240_0079, CFF8240_0102, CFF8240_0078, CFF8240_1388, CFF8240_1396

Subsystem: Starch and sucrose metabolism